Cardiolipin Biosynthesis CL(16:1(9Z)/22:5(7Z,10Z,13Z,16Z,19Z)/22:5(7Z,10Z,13Z,16Z,19Z)/18:1(11Z)) (SMP0078083, PW079099)

Organism: Bos taurus
Category: Metabolite Pathway / Metabolic
Propagated by homology from SMP0027885

Summary:
Cardiolipin (CL) is an important component of the inner mitochondrial membrane where it constitutes about 20% of the total lipid composition. It is essential for the optimal function of numerous enzymes that are involved in mitochondrial energy metabolism. (Wikipedia) Cardiolipin biosynthesis occurs mainly in the mitochondria, but there also exists an alternative synthesis route for CDP-diacylglycerol that takes place in the endoplasmic reticulum. This second route may supplement this pathway. All membrane-localized enzymes are coloured dark green in the image. First, dihydroxyacetone phosphate (or glycerone phosphate) from glycolysis is used by the cytosolic enzyme glycerol-3-phosphate dehydrogenase [NAD(+)] to synthesize sn-glycerol 3-phosphate. Second, the mitochondrial outer membrane enzyme glycerol-3-phosphate acyltransferase esterifies an acyl-group to the sn-1 position of sn-glycerol 3-phosphate to form 1-acyl-sn-glycerol 3-phosphate (lysophosphatidic acid or LPA). Third, the enzyme 1-acyl-sn-glycerol-3-phosphate acyltransferase converts LPA into phosphatidic acid (PA or 1,2-diacyl-sn-glycerol 3-phosphate) by esterifying an acyl-group to the sn-2 position of the glycerol backbone. PA is then transferred to the inner mitochondrial membrane to continue cardiolipin synthesis. Fourth, magnesium-dependent phosphatidate cytidylyltransferase catalyzes the conversion of PA into CDP-diacylglycerol. Fifth, CDP-diacylglycerol--glycerol-3-phosphate 3-phosphatidyltransferase synthesizes phosphatidylglycerophosphate (PGP). Sixth, phosphatidylglycerophosphatase and protein-tyrosine phosphatase dephosphorylates PGP to form phosphatidylglycerol (PG). Last, cardiolipin synthase catalyzes the synthesis of cardiolipin by transferring a phosphatidyl group from a second CDP-diacylglycerol to PG. It requires a divalent metal cation cofactor.

Proteins:
Glycerol-3-phosphate dehydrogenase [NAD(+)], cytoplasmic (GPD1, Q5EA88); Phosphatidate cytidylyltransferase 2 (CDS2, A0JNC1); Dihydroxyacetone phosphate acyltransferase (GNPAT, A4IF87); CDP-diacylglycerol--glycerol-3-phosphate 3-phosphatidyltransferase, mitochondrial (PGS1, Q2KJ28); CRLS1 protein (CRLS1, A5PJS7); Protein tyrosine phosphatase, mitochondrial 1 (PTPMT1, Q2NKZ7); 1-acyl-sn-glycerol-3-phosphate acyltransferase delta (AGPAT4, Q5E9R2)

Metabolites:
CDP-DG(16:1(9Z)/22:5(7Z,10Z,13Z,16Z,19Z)); CDP-DG(22:5(7Z,10Z,13Z,16Z,19Z)/18:1(11Z)); CL(16:1(9Z)/22:5(7Z,10Z,13Z,16Z,19Z)/22:5(7Z,10Z,13Z,16Z,19Z)/18:1(11Z)); Clupanodonoyl-CoA; Coenzyme A; Cytidine monophosphate; Cytidine triphosphate; Dihydroxyacetone phosphate; Glycerol 3-phosphate; Hydrogen Ion; LPA(16:1(9Z)/0:0); NAD; NADH; PA(16:1(9Z)/22:5(7Z,10Z,13Z,16Z,19Z)); PG(16:1(9Z)/22:5(7Z,10Z,13Z,16Z,19Z)); PGP(16:1(9Z)/22:5(7Z,10Z,13Z,16Z,19Z)); Palmitoleyl-CoA; Phosphate; Pyrophosphate; Water

Reactions:
1. NADH + Dihydroxyacetone phosphate + Hydrogen Ion => NAD + Glycerol 3-phosphate; enzyme: Glycerol-3-phosphate dehydrogenase [NAD(+)], cytoplasmic (GPD1)
2. Palmitoleyl-CoA + Glycerol 3-phosphate => Coenzyme A + LPA(16:1(9Z)/0:0); enzyme: Dihydroxyacetone phosphate acyltransferase (GNPAT)
3. Clupanodonoyl-CoA + LPA(16:1(9Z)/0:0) => Coenzyme A + PA(16:1(9Z)/22:5(7Z,10Z,13Z,16Z,19Z)); enzyme: 1-acyl-sn-glycerol-3-phosphate acyltransferase delta (AGPAT4)
4. Transport: PA(16:1(9Z)/22:5(7Z,10Z,13Z,16Z,19Z)) [Mitochondrial Outer Membrane] => PA(16:1(9Z)/22:5(7Z,10Z,13Z,16Z,19Z)) [Mitochondrial Inner Membrane]
5. PA(16:1(9Z)/22:5(7Z,10Z,13Z,16Z,19Z)) + Cytidine triphosphate => Pyrophosphate + CDP-DG(16:1(9Z)/22:5(7Z,10Z,13Z,16Z,19Z)); enzyme: Phosphatidate cytidylyltransferase 2 (CDS2); EC 2.7.7.41
6. Glycerol 3-phosphate + CDP-DG(16:1(9Z)/22:5(7Z,10Z,13Z,16Z,19Z)) => Cytidine monophosphate + PGP(16:1(9Z)/22:5(7Z,10Z,13Z,16Z,19Z)); enzyme: CDP-diacylglycerol--glycerol-3-phosphate 3-phosphatidyltransferase, mitochondrial (PGS1); EC 2.7.8.5
7. PGP(16:1(9Z)/22:5(7Z,10Z,13Z,16Z,19Z)) + Water => PG(16:1(9Z)/22:5(7Z,10Z,13Z,16Z,19Z)) + Phosphate; enzyme: Protein tyrosine phosphatase, mitochondrial 1 (PTPMT1)
8. CDP-DG(22:5(7Z,10Z,13Z,16Z,19Z)/18:1(11Z)) + PG(16:1(9Z)/22:5(7Z,10Z,13Z,16Z,19Z)) => Cytidine monophosphate + CL(16:1(9Z)/22:5(7Z,10Z,13Z,16Z,19Z)/22:5(7Z,10Z,13Z,16Z,19Z)/18:1(11Z)); enzyme: CRLS1 protein (CRLS1)

Linked pathways:
Glycolysis via Dihydroxyacetone phosphate

References:
PMID 22409430, PMID 16305752, PMID 19393038